Pathway: Mismatch repair - Listeria monocytogenes 08-5923 (serotype 1/2a)
KEGG pathway lmy03430
Organism: Listeria monocytogenes 08-5923 (serotype 1/2a) (Prokaryotes > Bacteria > Bacilli > Listeria)
The steps and any description are KEGG's general ones. This genome's genes are matched to them by orthology.
Class: Genetic Information Processing > Replication and repair

[Genes]
  mutS (LM5923_1496): DNA mismatch repair protein [K03555]
  LM5923_1258: recombination and DNA strand exchange inhibitor protein [K07456]
  mutL (LM5923_1497): DNA mismatch repair protein [K03572]
  pcrA (LM5923_1910): ATP-dependent DNA helicase [K03657; EC 5.6.2.4]
  xseA (LM5923_1453): exodeoxyribonuclease VII large subunit [K03601; EC 3.1.11.6]
  LM5923_1454: hypothetical protein [K03602; EC 3.1.11.6]
  LM5923_1622: hypothetical protein [K07462; EC 3.1.-.-]
  LM5923_2457: hypothetical protein [K03111]
  ssb (LM5923_2920): hypothetical protein [K03111]
  LM5923_2667: hypothetical protein [K03111]
  dnaE (LM5923_1672): hypothetical protein [K02337; EC 2.7.7.7]
  polC (LM5923_1412): DNA polymerase III PolC [K03763; EC 2.7.7.7]
  dnaN (LM5923_2970): DNA polymerase III subunit beta [K02338; EC 2.7.7.7]
  dnaX (LM5923_0156): hypothetical protein [K02343; EC 2.7.7.7]
  holA (LM5923_1575): DNA polymerase III subunit delta [K02340; EC 2.7.7.7]
  LM5923_2804: DNA polymerase III subunit delta' [K02341; EC 2.7.7.7]
  ligA (LM5923_1909): NAD-dependent DNA ligase LigA [K01972; EC 6.5.1.2]
  LM5923_1853: DNA adenine methylase [K06223; EC 2.1.1.72]
